One subsystem of AGORA2 Campylobacter coli 1417, a genome-scale metabolic model of Campylobacter coli 1417, version 2.01: 6 reactions and 9 genes.

1. 3, 4-Dihydroxyphenylethyleneglycol:NAD+ Oxidoreductase, EC 1.1.1.1
   3,4-Dihydroxymandelaldehyde + H+ + NADH <=> 3,4-Dihydroxyphenylethyleneglycol + NAD+  (cytosol)
   Genes: CCO37_RS08775 or WP_002811475.1

2. Arogenate dehydrogenase (NAD+), EC 1.3.1.43
   L-Arogenate + NAD+ <=> CO2 + NADH + L-tyrosine  (cytosol)
   Genes: 887293.3.661_24.peg

3. 2-iminoacetate synthase
   S-Adenosyl-L-methionine + NADPH + L-tyrosine <=> 5-Deoxyadenosine + H+ + Iminoglycine + L-methionine + NADP+ + p-Cresol  (cytosol)
   Genes: 887293.3.1482.peg

4. Tyrosine Transaminase, EC 2.6.1.1, 2.6.1.5, 2.6.1.57, 2.6.1.9
   2-Oxoglutarate + L-tyrosine <=> 3-(4-hydroxyphenyl)pyruvate + L-glutamate  (cytosol)
   Genes: 887293.3.1359_21.peg or 887293.3.1685_21.peg or 887293.3.982_17_20.peg or 887293.3.982_17_20.peg

5. prephenate dehydrogenase, EC 1.3.1.12
   NAD+ + Prephenate => 3-(4-hydroxyphenyl)pyruvate + CO2 + NADH  (cytosol)
   Genes: 887293.3.661_24.peg

6. PrephenateNADP+ oxidoreductase(decarboxylating), EC 1.3.1.13
   NADP+ + Prephenate => 3-(4-hydroxyphenyl)pyruvate + CO2 + NADPH  (cytosol)
   Genes: CCO37_RS05805 or FOC43_RS06820

Subsystem: Tyrosine metabolism